TorientalisShintoku (maureencarey/paradigm): Citric Acid Cycle
Organism: an organism or community that the file does not name
11 reactions and 12 genes.
The model file names no subsystems; reactions are grouped by the subsystem or pathway that their identifiers have in BiGG, VMH, KEGG or MetaCyc, so a group may be only a fragment of its pathway.

reaction | equation | compartment | EC | gene rule | PMID
Succinyl-CoA synthetase (ADP-forming) | ATP + CoA + Succinate -> ADP + Phosphate + Succinyl-CoA | cytosol | 6.2.1.5 | (TOT_010000670-t26_1-p1 and TOT_040000930-t26_1-p1) or TOT_010000670-t26_1-p1 or TOT_040000930-t26_1-p1 | -
Succinate dehydrogenase | FAD + Succinate -> FADH2 + Fumarate | cytosol | 1.3.5.1 | (TOT_010000196-t26_1-p1 and TOT_030000615-t26_1-p1) or TOT_010000196-t26_1-p1 | -
Fumarase | Fumarate + H2O -> L-Malate | cytosol | 4.2.1.2 | TOT_030000784-t26_1-p1 | -
Malate dehydrogenase | L-Malate + NAD+ -> H+ + NADH + Oxaloacetate | cytosol | 1.1.1.37, 1.1.1.299 | TOT_010001117-t26_1-p1 | -
Citrate synthase | Acetyl-CoA + H2O + Oxaloacetate -> Citrate + CoA + H+ | cytosol | 2.3.3.1, 2.3.3.16, 2.3.3.3 | TOT_020000652-t26_1-p1 | -
Aconitase (half-reaction A, Citrate hydro-lyase) | Citrate -> Cis-Aconitate + H2O | cytosol | 4.2.1.3 | TOT_010000992-t26_1-p1 | -
Aconitase (half-reaction B, Isocitrate hydro-lyase) | Cis-Aconitate + H2O -> Isocitrate | cytosol | 4.2.1.3 | TOT_010000992-t26_1-p1 | -
Isocitrate dehydrogenase (NADP) | Isocitrate + NADP+ -> 2-Oxoglutarate + CO2 + NADPH | cytosol | 1.1.1.42 | TOT_040000942-t26_1-p1 | -
2-Oxogluterate dehydrogenase | 2-Oxoglutarate + CoA + NAD+ -> CO2 + NADH + Succinyl-CoA | cytosol | 1.8.1.4, 2.3.1.61, 1.2.1.52, 1.2.4.2 | (TOT_010000241-t26_1-p1 and TOT_030000617-t26_1-p1 and TOT_030000747-t26_1-p1) or (TOT_010000241-t26_1-p1 and TOT_030000617-t26_1-p1) or (TOT_010000241-t26_1-p1 and TOT_030000747-t26_1-p1) or TOT_010000241-t26_1-p1 or TOT_030000747-t26_1-p1 | -
Aconitate hydratase | Citrate -> Isocitrate | cytosol | 4.2.1.3 | TOT_010000992-t26_1-p1 | -
Oxoglutarate dehydrogenase (dihydrolipoamide S-succinyltransferase) | CoA + S Succinyldihydrolipoamide -> Dihydrolipoamide + Succinyl-CoA | cytosol | 2.3.1.61 | TOT_010000241-t26_1-p1 | -